One subsystem of filtered-Reactions.tbl (DriesClose/Validation-PaRMMoSaHN), a genome-scale metabolic model of an organism or community that the file does not name: 3 reactions.

1. Acetate:CoA ligase (AMP-forming), EC 6.2.1.1
   ATP + CoA + Acetate => PPi + H+ + AMP + Acetyl-CoA  (cytosol)

2. ATP:acetate adenylyltransferase, EC 6.2.1.1
   ATP + Acetate => PPi + Acetyl adenylate  (cytosol)

3. acetyl adenylate:CoA acetyltransferase, EC 6.2.1.1
   CoA + Acetyl adenylate => H+ + AMP + Acetyl-CoA  (cytosol)

Subsystem: PWY-8328